Metabolic pathways - Kaistella haifensis (part 5 of 5)
KEGG pathway khi01100
Organism: Kaistella haifensis (Prokaryotes > Bacteria > Bacteroidota > Kaistella)
Projected from a reference pathway through KEGG orthologs, so not all of it need apply to this organism.

Further reactions:
- UMP <=> Uridine. UMP + H2O <=> Uridine + Orthophosphate (R00963, EC 3.1.3.5). Catalysed by 5'-nucleotidase: EG338_07230; 5'/3'-nucleotidase: surE.
- UMP <=> Uracil. UMP + Diphosphate <=> Uracil + 5-Phospho-alpha-D-ribose 1-diphosphate (R00966, EC 2.4.2.9). Catalysed by uracil phosphoribosyltransferase: EG338_12930.
- UMP <=> Uridine. UTP + Uridine <=> UDP + UMP (R00967). Catalysed by uridine kinase: EG338_10630.
- UMP <=> Uridine. GTP + Uridine <=> GDP + UMP (R00968, EC 2.7.1.48). Catalysed by uridine kinase: EG338_10630.
- UMP <=> Uridine. ITP + Uridine <=> IDP + UMP (R00970). Catalysed by uridine kinase: EG338_10630.
- UMP <=> Uridine. dGTP + Uridine <=> dGDP + UMP (R01880). Catalysed by uridine kinase: EG338_10630.
- UMP <=> Uridine. dTTP + Uridine <=> dTDP + UMP (R02097). Catalysed by uridine kinase: EG338_10630.
- UMP <=> Uridine. dCTP + Uridine <=> dCDP + UMP (R02327). Catalysed by uridine kinase: EG338_10630.
- UMP <=> Uridine. dUTP + Uridine <=> dUDP + UMP (R02332). Catalysed by uridine kinase: EG338_10630.
- Thiamin diphosphate <=> Thiamin monophosphate. Thiamin diphosphate + H2O <=> Thiamin monophosphate + Orthophosphate (R00615, EC 3.6.1.-). Catalysed by ribosome biogenesis GTPase / thiamine phosphate phosphatase: rsgA.
- Thiamin diphosphate <=> Thiamin triphosphate. Thiamin diphosphate + ADP <=> Thiamin triphosphate + AMP (R11319, EC 2.7.4.3). Catalysed by adenylate kinase: EG338_08050.
- 2-Polyprenyl-6-methoxy-1,4-benzoquinone <=> 2-Polyprenyl-3-methyl-6-methoxy-1,4-benzoquinone. 2-Polyprenyl-6-methoxy-1,4-benzoquinone + S-Adenosyl-L-methionine <=> 2-Polyprenyl-3-methyl-6-methoxy-1,4-benzoquinone + S-Adenosyl-L-homocysteine (R08774). Catalysed by demethylmenaquinone methyltransferase / 2-methoxy-6-polyprenyl-1,4-benzoquinol methylase: ubiE.
- Links Ubiquinol and Ubiquinone. 2 Ubiquinol + Oxygen + 4 H+ <=> 2 Ubiquinone + 2 H2O + 4 H+ (R11325, EC 7.1.1.7). Catalysed by cytochrome bd ubiquinol oxidase subunit I: EG338_11645; cytochrome bd ubiquinol oxidase subunit II: EG338_11640.
- meso-2,6-Diaminoheptanedioate <=> UDP-N-acetylmuramoyl-L-alanyl-gamma-D-glutamyl-meso-2,6-diaminopimelate. ATP + UDP-N-acetylmuramoyl-L-alanyl-D-glutamate + meso-2,6-Diaminoheptanedioate <=> ADP + Orthophosphate + UDP-N-acetylmuramoyl-L-alanyl-gamma-D-glutamyl-meso-2,6-diaminopimelate (R02788, EC 6.3.2.13). Catalysed by UDP-N-acetylmuramoyl-L-alanyl-D-glutamate--2,6-diaminopimelate ligase: EG338_03280.
- UDP-N-acetylmuramoyl-L-alanyl-gamma-D-glutamyl-meso-2,6-diaminopimelate <=> UDP-N-acetylmuramoyl-L-alanyl-D-glutamyl-6-carboxy-L-lysyl-D-alanyl-D-alanine. ATP + UDP-N-acetylmuramoyl-L-alanyl-gamma-D-glutamyl-meso-2,6-diaminopimelate + D-Alanyl-D-alanine <=> ADP + Orthophosphate + UDP-N-acetylmuramoyl-L-alanyl-D-glutamyl-6-carboxy-L-lysyl-D-alanyl-D-alanine (R04617, EC 6.3.2.10). Catalysed by Alr-MurF fusion protein: EG338_03615; UDP-N-acetylmuramoyl-tripeptide--D-alanyl-D-alanine ligase: murF (EG338_07925).
- UDP-N-acetylmuramoyl-L-alanyl-D-glutamyl-6-carboxy-L-lysyl-D-alanyl-D-alanine <=> Undecaprenyl-diphospho-N-acetylmuramoyl-L-alanyl-D-glutamyl-meso-2,6-diaminopimeloyl-D-alanyl-D-alanine. UDP-N-acetylmuramoyl-L-alanyl-D-glutamyl-6-carboxy-L-lysyl-D-alanyl-D-alanine + di-trans,poly-cis-Undecaprenyl phosphate <=> UMP + Undecaprenyl-diphospho-N-acetylmuramoyl-L-alanyl-D-glutamyl-meso-2,6-diaminopimeloyl-D-alanyl-D-alanine (R05630, EC 2.7.8.13). Catalysed by phospho-N-acetylmuramoyl-pentapeptide-transferase: EG338_03285.
- Undecaprenyl-diphospho-N-acetylmuramoyl-L-alanyl-D-glutamyl-meso-2,6-diaminopimeloyl-D-alanyl-D-alanine <=> Undecaprenyl-diphospho-N-acetylmuramoyl-(N-acetylglucosamine)-L-alanyl-D-glutamyl-meso-2,6-diaminopimeloyl-D-alanyl-D-alanine. Undecaprenyl-diphospho-N-acetylmuramoyl-L-alanyl-D-glutamyl-meso-2,6-diaminopimeloyl-D-alanyl-D-alanine + UDP-N-acetyl-alpha-D-glucosamine <=> Undecaprenyl-diphospho-N-acetylmuramoyl-(N-acetylglucosamine)-L-alanyl-D-glutamyl-meso-2,6-diaminopimeloyl-D-alanyl-D-alanine + UDP (R05032, EC 2.4.1.227). Catalysed by UDP-N-acetylglucosamine--N-acetylmuramyl-(pentapeptide) pyrophosphoryl-undecaprenol N-acetylglucosamine transferase: murG (EG338_03300).
- D-Glucuronolactone <=> D-Glucarate. D-Glucuronolactone + NAD+ + 2 H2O <=> D-Glucarate + NADH + H+ (R02957, EC 1.2.1.3). Catalysed by aldehyde dehydrogenase (NAD+): EG338_08865.
- O-Succinyl-L-homoserine <=> L-Homocysteine. O-Succinyl-L-homoserine + Hydrogen sulfide <=> L-Homocysteine + Succinate (R01288, EC 2.5.1.-). Catalysed by O-succinylhomoserine sulfhydrylase: EG338_01875.
- Indole-3-acetaldehyde <=> Indole-3-acetate. Indole-3-acetaldehyde + NAD+ + H2O <=> Indole-3-acetate + NADH + H+ (R02678, EC 1.2.1.3). Catalysed by aldehyde dehydrogenase (NAD+): EG338_08865.
- Phenylacetyl-CoA <=> Phenylacetic acid. Phenylacetyl-CoA + H2O <=> Phenylacetic acid + CoA (R09840, EC 3.1.2.-). Catalysed by acyl-CoA thioesterase: EG338_01370.
- 3-Hydroxyanthranilate <=> Cinnavalininate. 2 3-Hydroxyanthranilate + 4 Oxygen <=> Cinnavalininate + 2 Superoxide + 2 Hydrogen peroxide + 2 H+ (R02670, EC 1.11.1.6). Catalysed by catalase: EG338_05060, EG338_10190.
- Nicotinate D-ribonucleotide <=> Nicotinate. Nicotinate D-ribonucleotide + Diphosphate + ADP + Orthophosphate <=> Nicotinate + 5-Phospho-alpha-D-ribose 1-diphosphate + ATP + H2O + H+ (R01724, EC 6.3.4.21). Catalysed by nicotinate phosphoribosyltransferase: pncB (EG338_01790).
- Nicotinate <=> Nicotinamide. Nicotinamide + H2O <=> Nicotinate + Ammonia (R01268, EC 3.5.1.19). Catalysed by nicotinamidase/pyrazinamidase: EG338_11235.
- Nicotinate D-ribonucleotide <=> Nicotinate D-ribonucleoside. Nicotinate D-ribonucleotide + H2O <=> Nicotinate D-ribonucleoside + Orthophosphate (R03346, EC 3.1.3.5). Catalysed by 5'-nucleotidase: EG338_07230; 5'/3'-nucleotidase: surE.
- Nicotinate D-ribonucleoside <=> Nicotinate. Nicotinate D-ribonucleoside + Orthophosphate <=> Nicotinate + alpha-D-Ribose 1-phosphate + H+ (R02295, EC 2.4.2.1). Catalysed by purine-nucleoside phosphorylase: EG338_01245; purine-nucleoside phosphorylase: deoD.
- NAD+ <=> NADP+. ATP + NAD+ <=> ADP + NADP+ (R00104, EC 2.7.1.23). Catalysed by NAD+ kinase: EG338_03055.
- dGDP <=> dGTP. dGTP + Pyruvate <=> dGDP + Phosphoenolpyruvate (R01858, EC 2.7.1.40). Catalysed by pyruvate kinase: pyk.
- dGDP <=> dGMP. ATP + dGMP <=> ADP + dGDP (R02090, EC 2.7.4.8). Catalysed by guanylate kinase: EG338_06045.
- dCDP <=> dCMP. ATP + dCMP <=> ADP + dCDP (R01665, EC 2.7.4.25). Catalysed by CMP/dCMP kinase: EG338_09810.
- Links Enzyme N6-(lipoyl)lysine + 4-Methyl-2-oxopentanoate and [Dihydrolipoyllysine-residue (2-methylpropanoyl)transferase] S-(3-methylbutanoyl)dihydrolipoyllysine. 4-Methyl-2-oxopentanoate + Enzyme N6-(lipoyl)lysine <=> [Dihydrolipoyllysine-residue (2-methylpropanoyl)transferase] S-(3-methylbutanoyl)dihydrolipoyllysine + CO2 (R01702, EC 1.2.4.4). Catalysed by 2-oxoisovalerate dehydrogenase E1 component: EG338_10980.
- L-Alanine <=> Pyruvate. L-Alanine + NAD+ + H2O <=> Pyruvate + Ammonia + NADH + H+ (R00396, EC 1.4.1.1). Catalysed by alanine dehydrogenase: EG338_11475.
- L-Alanine <=> D-Alanine (R00401, EC 5.1.1.1). Catalysed by Alr-MurF fusion protein: EG338_03615.
- L-Arginine <=> D-Arginine (R00567, EC 5.1.1.10). Catalysed by amino-acid racemase: EG338_08500.
- Indole <=> L-Tryptophan. L-Tryptophan + H2O <=> Indole + Pyruvate + Ammonia (R00673, EC 4.1.99.1). Catalysed by tryptophanase: EG338_02925.
- Indole <=> L-Tryptophan. L-Serine + Indole <=> L-Tryptophan + H2O (R00674, EC 4.2.1.20). Catalysed by tryptophan synthase alpha chain: EG338_11570; tryptophan synthase beta chain: trpB.
- Pyridoxal phosphate <=> Pyridoxamine phosphate. Pyridoxamine phosphate + H2O + Oxygen <=> Pyridoxal phosphate + Ammonia + Hydrogen peroxide (R00277, EC 1.4.3.5). Catalysed by pyridoxamine 5'-phosphate oxidase: pdxH.
- O-Phospho-L-serine <=> L-Cysteine. O-Phospho-L-serine + Hydrogen sulfide <=> L-Cysteine + Orthophosphate (R07274, EC 2.5.1.47). Catalysed by cysteine synthase: cysK.
- Thymidine <=> dTMP. ATP + Thymidine <=> ADP + dTMP (R01567, EC 2.7.1.21). Catalysed by thymidine kinase: EG338_03610.
- dTTP <=> dTMP. dTTP + H2O <=> dTMP + Diphosphate (R11323, EC 3.6.1.-). Catalysed by nucleoside triphosphate pyrophosphatase: maf.
- Thymidine <=> dTMP. dTMP + H2O <=> Thymidine + Orthophosphate (R01569, EC 3.1.3.5). Catalysed by 5'-nucleotidase: EG338_07230; 5'/3'-nucleotidase: surE.
- 3-Hydroxypimeloyl-CoA <=> 3-Oxopimeloyl-CoA. 3-Hydroxypimeloyl-CoA + NAD+ <=> 3-Oxopimeloyl-CoA + NADH + H+ (R05305, EC 1.1.1.35). Catalysed by 3-hydroxyacyl-CoA dehydrogenase: EG338_10595.
- 3-Oxopimeloyl-CoA <=> Glutaryl-CoA. 3-Oxopimeloyl-CoA + CoA <=> Glutaryl-CoA + Acetyl-CoA (R05586, EC 2.3.1.16). Catalysed by acetyl-CoA acyltransferase: EG338_10590.
- Biotin <=> Biotinyl-5'-AMP. ATP + Biotin <=> Diphosphate + Biotinyl-5'-AMP (R01074, EC 6.3.4.15). Catalysed by BirA family transcriptional regulator, biotin operon repressor / biotin---[acetyl-CoA-carboxylase] ligase: EG338_02840.
- Biotinyl-5'-AMP <=> Holo-[carboxylase]. Biotinyl-5'-AMP + Apo-[carboxylase] <=> AMP + Holo-[carboxylase] (R05145, EC 6.3.4.15). Catalysed by BirA family transcriptional regulator, biotin operon repressor / biotin---[acetyl-CoA-carboxylase] ligase: EG338_02840.
- HCO3- <=> CO2. HCO3- + H+ <=> CO2 + H2O (R10092, EC 4.2.1.1). Catalysed by carbonic anhydrase: EG338_00695, EG338_02445, EG338_02460.
- Starch <=> alpha-D-Glucose. Starch + H2O <=> D-Glucose + Starch (R01790, EC 3.2.1.3). Catalysed by glucan 1,4-alpha-glucosidase: EG338_07780.
- Starch <=> Dextrin. Starch <=> Dextrin + Maltose (R02112, EC 3.2.1.1). Catalysed by alpha-amylase: EG338_00040, EG338_07990.
- Maltodextrin <=> Maltose. Maltodextrin + H2O <=> Maltose (R11262, EC 3.2.1.1). Catalysed by alpha-amylase: EG338_00040, EG338_07990.
- Maltose <=> D-Glucose. Amylose + n D-Glucose <=> n Maltose (R05196, EC 2.4.1.25). Catalysed by 4-alpha-glucanotransferase: EG338_05765.
- Tetrahydrobiopterin <=> 7,8-Dihydrobiopterin. Tetrahydrobiopterin + NADP+ <=> 7,8-Dihydrobiopterin + NADPH + H+ (R11765, EC 1.5.1.3). Catalysed by dihydrofolate reductase: EG338_01185.
- Propanoate <=> Propanoyl-CoA. ATP + Propanoate + CoA <=> AMP + Diphosphate + Propanoyl-CoA (R00925, EC 6.2.1.1, 6.2.1.17). Catalysed by acetyl-CoA synthetase: acs; propionyl-CoA synthetase: prpE (EG338_10030).
- D-Tagatose 6-phosphate <=> D-Tagatose 1,6-bisphosphate. D-Tagatose 6-phosphate + ATP <=> D-Tagatose 1,6-bisphosphate + ADP (R03236, EC 2.7.1.11). Catalysed by 6-phosphofructokinase 1: pfkA.
- D-Tagatose 6-phosphate <=> D-Tagatose 1,6-bisphosphate. CTP + D-Tagatose 6-phosphate <=> CDP + D-Tagatose 1,6-bisphosphate (R03237, EC 2.7.1.11). Catalysed by 6-phosphofructokinase 1: pfkA.
- D-Tagatose 6-phosphate <=> D-Tagatose 1,6-bisphosphate. UTP + D-Tagatose 6-phosphate <=> UDP + D-Tagatose 1,6-bisphosphate (R03238, EC 2.7.1.11). Catalysed by 6-phosphofructokinase 1: pfkA.
- D-Tagatose 6-phosphate <=> D-Tagatose 1,6-bisphosphate. ITP + D-Tagatose 6-phosphate <=> IDP + D-Tagatose 1,6-bisphosphate (R03239, EC 2.7.1.11). Catalysed by 6-phosphofructokinase 1: pfkA.
- 4-Aminobutyraldehyde <=> 4-Aminobutanoate. 4-Aminobutyraldehyde + NADP+ + H2O <=> 4-Aminobutanoate + NADPH + H+ (R01986, EC 1.2.1.3). Catalysed by aldehyde dehydrogenase (NAD+): EG338_08865.
- 4-Aminobutyraldehyde <=> 4-Aminobutanoate. 4-Aminobutyraldehyde + NAD+ + H2O <=> 4-Aminobutanoate + NADH + H+ (R02549, EC 1.2.1.3). Catalysed by aldehyde dehydrogenase (NAD+): EG338_08865.
- L-Glutamate 5-semialdehyde <=> L-Glutamate. L-Glutamate 5-semialdehyde + NAD+ + H2O <=> L-Glutamate + NADH + H+ (R00245, EC 1.2.1.88). Catalysed by 1-pyrroline-5-carboxylate dehydrogenase: pruA.
- 3'-Phosphoadenylyl sulfate <=> Adenylyl sulfate. 3'-Phosphoadenylyl sulfate + H2O <=> Adenylyl sulfate + Orthophosphate (R00508, EC 3.1.3.7). Catalysed by bifunctional oligoribonuclease and PAP phosphatase NrnA: EG338_00970.
- sn-Glycerol 3-phosphate <=> Glycerone phosphate. sn-Glycerol 3-phosphate + NAD+ <=> Glycerone phosphate + NADH + H+ (R00842, EC 1.1.1.94). Catalysed by glycerol-3-phosphate dehydrogenase (NAD(P)+): EG338_09455.
- sn-Glycerol 3-phosphate <=> Glycerone phosphate. sn-Glycerol 3-phosphate + NADP+ <=> Glycerone phosphate + NADPH + H+ (R00844, EC 1.1.1.94). Catalysed by glycerol-3-phosphate dehydrogenase (NAD(P)+): EG338_09455.
- 1,2-Diacyl-sn-glycerol <=> Phosphatidate. ATP + 1,2-Diacyl-sn-glycerol <=> ADP + Phosphatidate (R02240, EC 2.7.1.107). Catalysed by diacylglycerol kinase (ATP): EG338_10150.
- Phytic acid <=> D-myo-Inositol 1,2,4,5,6-pentakisphosphate. Phytic acid + H2O <=> D-myo-Inositol 1,2,4,5,6-pentakisphosphate + Orthophosphate (R03371, EC 3.1.3.8). Catalysed by 3-phytase: EG338_12730.
- D-Glucose 6-phosphate <=> D-Glucose. ATP + D-Glucose <=> ADP + D-Glucose 6-phosphate (R00299, EC 2.7.1.2). Catalysed by glucokinase: EG338_11500; glucokinase: EG338_03220.
- D-Glucose 6-phosphate <=> D-Fructose 6-phosphate (R00771, EC 5.3.1.9). Catalysed by glucose-6-phosphate isomerase: EG338_04595.
- Glutathione <=> Cys-Gly. Glutathione + H2O <=> Cys-Gly + L-Glutamate (R00494, EC 3.4.19.13). Catalysed by gamma-glutamyltranspeptidase / glutathione hydrolase: ggt (EG338_11665).
- Cys-Gly <=> Glycine + L-Cysteine. Cys-Gly + H2O <=> L-Cysteine + Glycine (R00899, EC 3.4.11.2, 3.4.13.-). Catalysed by aminopeptidase N: EG338_00010; dipeptidase D: EG338_11850.
- Glutathione <=> (5-L-Glutamyl)-L-amino acid. Glutathione + L-Amino acid <=> Cys-Gly + (5-L-Glutamyl)-L-amino acid (R01262, EC 2.3.2.2). Catalysed by gamma-glutamyltranspeptidase / glutathione hydrolase: ggt.
- R-S-Glutathione <=> R-S-Cysteinylglycine. R-S-Glutathione + H2O <=> R-S-Cysteinylglycine + L-Glutamate (R03916, EC 2.3.2.2). Catalysed by gamma-glutamyltranspeptidase / glutathione hydrolase: ggt.
- R-S-Cysteinylglycine <=> S-Substituted L-cysteine. R-S-Cysteinylglycine + H2O <=> S-Substituted L-cysteine + Glycine (R04951, EC 3.4.11.2, 3.4.13.-). Catalysed by aminopeptidase N: EG338_00010; dipeptidase D: EG338_11850.
- Glutathione disulfide <=> Glutathione. Hydrogen peroxide + 2 Glutathione <=> Glutathione disulfide + 2 H2O (R00274, EC 1.11.1.9). Catalysed by glutathione peroxidase: EG338_11285.
- L-Asparagine <=> L-Aspartate. L-Asparagine + H2O <=> L-Aspartate + Ammonia (R00485, EC 3.5.1.1). Catalysed by L-asparaginase: EG338_07455; L-asparaginase / beta-aspartyl-peptidase: EG338_09705.
- L-Asparagine <=> L-Aspartate. ATP + L-Aspartate + L-Glutamine + H2O <=> AMP + Diphosphate + L-Asparagine + L-Glutamate (R00578, EC 6.3.5.4). Catalysed by asparagine synthase (glutamine-hydrolysing): EG338_04635, EG338_07565.
- ITP <=> IMP. ITP + H2O <=> IMP + Diphosphate (R00720, EC 3.6.1.66). Catalysed by XTP/dITP diphosphohydrolase: rdgB.
- ITP <=> IDP. ATP + IDP <=> ADP + ITP (R00722, EC 2.7.4.6). Catalysed by nucleoside-diphosphate kinase: EG338_09385.
- Ethanol <=> Acetaldehyde. Ethanol + NADP+ <=> Acetaldehyde + NADPH + H+ (R00746, EC 1.1.1.2). Catalysed by alcohol dehydrogenase (NADP+): EG338_01285.
- Dolichyl phosphate D-mannose <=> GDP-mannose + Dolichyl phosphate. GDP-mannose + Dolichyl phosphate <=> GDP + Dolichyl phosphate D-mannose (R01009, EC 2.4.1.83). Catalysed by dolichol-phosphate mannosyltransferase: EG338_02820.
- D-Ribose <=> D-Ribose 5-phosphate. ATP + D-Ribose <=> ADP + D-Ribose 5-phosphate (R01051, EC 2.7.1.15). Catalysed by ribokinase: EG338_05640.
- 2-Oxosuccinamate <=> Oxaloacetate. 2-Oxosuccinamate + H2O <=> Oxaloacetate + Ammonia (R00348, EC 3.5.1.3). Catalysed by omega-amidase: EG338_04295.
- Acyl-[acyl-carrier protein] <=> trans-2,3-Dehydroacyl-[acyl-carrier protein]. Acyl-[acyl-carrier protein] + NADP+ <=> trans-2,3-Dehydroacyl-[acyl-carrier protein] + NADPH + H+ (R01404, EC 1.3.1.10). Catalysed by enoyl-[acyl-carrier protein] reductase I: EG338_02700, EG338_07700.
- Cob(I)alamin <=> Cobamide coenzyme. ATP + Cob(I)alamin <=> Triphosphate + Cobamide coenzyme (R01492, EC 2.5.1.17). Catalysed by cob(I)alamin adenosyltransferase: EG338_05650.
- Deoxycytidine <=> dCMP. dCMP + H2O <=> Deoxycytidine + Orthophosphate (R01664, EC 3.1.3.5). Catalysed by 5'-nucleotidase: EG338_07230; 5'/3'-nucleotidase: surE.
- Deoxycytidine <=> dCMP. ATP + Deoxycytidine <=> ADP + dCMP (R01666, EC 2.7.1.74). Catalysed by deoxyadenosine/deoxycytidine kinase: EG338_11725.
- Pyridoxal <=> Pyridoxamine. Pyridoxamine + H2O + Oxygen <=> Pyridoxal + Ammonia + Hydrogen peroxide (R01710, EC 1.4.3.5). Catalysed by pyridoxamine 5'-phosphate oxidase: pdxH.
- Pyridoxal <=> Pyridoxine. Pyridoxine + Oxygen <=> Pyridoxal + Hydrogen peroxide (R01711, EC 1.4.3.5). Catalysed by pyridoxamine 5'-phosphate oxidase: pdxH.
- (R)-S-Lactoylglutathione <=> (R)-Lactate. (R)-S-Lactoylglutathione + H2O <=> Glutathione + (R)-Lactate (R01736, EC 3.1.2.6). Catalysed by hydroxyacylglutathione hydrolase: EG338_05975.
- Imidazole-4-acetaldehyde <=> Imidazole-4-acetate. Imidazole-4-acetaldehyde + NAD+ + H2O <=> Imidazole-4-acetate + NADH + H+ (R04065, EC 1.2.1.3). Catalysed by aldehyde dehydrogenase (NAD+): EG338_08865.
- Nicotinamide-beta-riboside <=> Nicotinamide. Nicotinamide-beta-riboside + Orthophosphate <=> Nicotinamide + alpha-D-Ribose 1-phosphate (R02294, EC 2.4.2.1). Catalysed by purine-nucleoside phosphorylase: EG338_01245; purine-nucleoside phosphorylase: deoD.
- Nicotinamide-beta-riboside <=> Nicotinamide D-ribonucleotide. Nicotinamide D-ribonucleotide + H2O <=> Nicotinamide-beta-riboside + Orthophosphate (R02323, EC 3.1.3.5). Catalysed by 5'-nucleotidase: EG338_07230; 5'/3'-nucleotidase: surE.
- Nicotinamide D-ribonucleotide <=> NAD+. ATP + Nicotinamide D-ribonucleotide <=> Diphosphate + NAD+ (R00137, EC 2.7.7.18). Catalysed by nicotinate-nucleotide adenylyltransferase: EG338_02005.
- Deoxycytidine <=> Deoxyuridine. Deoxycytidine + H2O <=> Deoxyuridine + Ammonia (R02485, EC 3.5.4.5). Catalysed by cytidine deaminase: cdd.
- Deoxyuridine <=> dUMP. ATP + Deoxyuridine <=> ADP + dUMP (R02099, EC 2.7.1.21). Catalysed by thymidine kinase: EG338_03610.
- Deoxyuridine <=> dUMP. dUMP + H2O <=> Deoxyuridine + Orthophosphate (R02102, EC 3.1.3.5). Catalysed by 5'-nucleotidase: EG338_07230; 5'/3'-nucleotidase: surE.
- Deoxyuridine <=> Uracil. Deoxyuridine + Orthophosphate <=> Uracil + 2-Deoxy-D-ribose 1-phosphate (R02484, EC 2.4.2.3, 2.4.2.1). Catalysed by uridine phosphorylase: EG338_02685; purine-nucleoside phosphorylase: EG338_01245; purine-nucleoside phosphorylase: deoD.
- beta-D-Fructose 6-phosphate <=> alpha-D-Glucose 6-phosphate. alpha-D-Glucose 6-phosphate <=> beta-D-Fructose 6-phosphate (R02740, EC 5.3.1.9). Catalysed by glucose-6-phosphate isomerase: EG338_04595.
- 2-Deoxy-D-ribose 5-phosphate <=> D-Glyceraldehyde 3-phosphate. 2-Deoxy-D-ribose 5-phosphate <=> D-Glyceraldehyde 3-phosphate + Acetaldehyde (R01066, EC 4.1.2.4). Catalysed by deoxyribose-phosphate aldolase: deoC (EG338_06905).
- 2-Deoxy-D-ribose 5-phosphate <=> Deoxyribose. 2-Deoxy-D-ribose 5-phosphate + ADP <=> Deoxyribose + ATP (R02750, EC 2.7.1.15). Catalysed by ribokinase: EG338_05640.
- 3-Oxoacyl-[acyl-carrier protein] <=> (3R)-3-Hydroxyacyl-[acyl-carrier protein]. (3R)-3-Hydroxyacyl-[acyl-carrier protein] + NADP+ <=> 3-Oxoacyl-[acyl-carrier protein] + NADPH + H+ (R02767, EC 1.1.1.100). Catalysed by 3-oxoacyl-[acyl-carrier protein] reductase: fabG.
- (3R)-3-Hydroxyacyl-[acyl-carrier protein] <=> trans-2,3-Dehydroacyl-[acyl-carrier protein]. (3R)-3-Hydroxyacyl-[acyl-carrier protein] <=> trans-2,3-Dehydroacyl-[acyl-carrier protein] + H2O (R10208, EC 4.2.1.59). Catalysed by UDP-3-O-[3-hydroxymyristoyl] N-acetylglucosamine deacetylase / 3-hydroxyacyl-[acyl-carrier-protein] dehydratase: EG338_06500.
- UDP-N-acetylmuramoyl-L-alanine <=> UDP-N-acetylmuramoyl-L-alanyl-D-glutamate. ATP + UDP-N-acetylmuramoyl-L-alanine + D-Glutamate <=> ADP + Orthophosphate + UDP-N-acetylmuramoyl-L-alanyl-D-glutamate (R02783, EC 6.3.2.9). Catalysed by UDP-N-acetylmuramoylalanine--D-glutamate ligase: murD (EG338_03290).
- UDP-N-acetylmuramoyl-L-alanyl-gamma-D-glutamyl-L-lysine <=> UDPMurNAc(oyl-L-Ala-D-gamma-Glu-L-Lys-D-Ala-D-Ala). ATP + UDP-N-acetylmuramoyl-L-alanyl-gamma-D-glutamyl-L-lysine + D-Alanyl-D-alanine <=> ADP + Orthophosphate + UDPMurNAc(oyl-L-Ala-D-gamma-Glu-L-Lys-D-Ala-D-Ala) (R04573, EC 6.3.2.10). Catalysed by Alr-MurF fusion protein: EG338_03615; UDP-N-acetylmuramoyl-tripeptide--D-alanyl-D-alanine ligase: murF.
- UDPMurNAc(oyl-L-Ala-D-gamma-Glu-L-Lys-D-Ala-D-Ala) <=> MurAc(oyl-L-Ala-D-gamma-Glu-L-Lys-D-Ala-D-Ala)-diphospho-undecaprenol. UDPMurNAc(oyl-L-Ala-D-gamma-Glu-L-Lys-D-Ala-D-Ala) + di-trans,poly-cis-Undecaprenyl phosphate <=> UMP + MurAc(oyl-L-Ala-D-gamma-Glu-L-Lys-D-Ala-D-Ala)-diphospho-undecaprenol (R05629, EC 2.7.8.13). Catalysed by phospho-N-acetylmuramoyl-pentapeptide-transferase: EG338_03285.
- MurAc(oyl-L-Ala-D-gamma-Glu-L-Lys-D-Ala-D-Ala)-diphospho-undecaprenol <=> Undecaprenyl-diphospho-N-acetylmuramoyl-(N-acetylglucosamine)-L-alanyl-gamma-D-glutamyl-L-lysyl-D-alanyl-D-alanine. MurAc(oyl-L-Ala-D-gamma-Glu-L-Lys-D-Ala-D-Ala)-diphospho-undecaprenol + UDP-N-acetyl-alpha-D-glucosamine <=> Undecaprenyl-diphospho-N-acetylmuramoyl-(N-acetylglucosamine)-L-alanyl-gamma-D-glutamyl-L-lysyl-D-alanyl-D-alanine + UDP (R05662, EC 2.4.1.227). Catalysed by UDP-N-acetylglucosamine--N-acetylmuramyl-(pentapeptide) pyrophosphoryl-undecaprenol N-acetylglucosamine transferase: murG.
- XTP <=> Xanthosine 5'-phosphate. XTP + H2O <=> Xanthosine 5'-phosphate + Diphosphate (R02720, EC 3.6.1.66). Catalysed by XTP/dITP diphosphohydrolase: rdgB.
- Pantetheine <=> Pantetheine 4'-phosphate. ATP + Pantetheine <=> ADP + Pantetheine 4'-phosphate (R02971, EC 2.7.1.33). Catalysed by type III pantothenate kinase: EG338_03775.
- UDP-N-acetylmuramoyl-L-alanine <=> UDP-N-acetylmuramate. ATP + UDP-N-acetylmuramate + L-Alanine <=> ADP + Orthophosphate + UDP-N-acetylmuramoyl-L-alanine (R03193, EC 6.3.2.8). Catalysed by UDP-N-acetylmuramate--alanine ligase: EG338_03305, EG338_03600.
- 4-Trimethylammoniobutanal <=> 4-Trimethylammoniobutanoate. 4-Trimethylammoniobutanal + NAD+ + H2O <=> 4-Trimethylammoniobutanoate + NADH + H+ (R03283, EC 1.2.1.3). Catalysed by aldehyde dehydrogenase (NAD+): EG338_08865.
- 3'-AMP <=> Adenosine. 3'-AMP + H2O <=> Adenosine + Orthophosphate (R01562, EC 3.1.3.6). Catalysed by 5'/3'-nucleotidase: surE.
- 3'-UMP <=> Uridine. 3'-UMP + H2O <=> Uridine + Orthophosphate (R01877, EC 3.1.3.6). Catalysed by 5'/3'-nucleotidase: surE.
- Carbamate <=> Carbamoyl phosphate. ATP + Carbamate <=> ADP + Carbamoyl phosphate (R01395, EC 6.3.5.5). Catalysed by carbamoyl-phosphate synthase large subunit: EG338_10065; carbamoyl-phosphate synthase small subunit: EG338_10055.
- D-Allose 6-phosphate <=> D-Allulose 6-phosphate (R09030, EC 5.3.1.6). Catalysed by ribose 5-phosphate isomerase B: rpiB.
- L-Selenocysteine <=> L-Alanine + Hydrogen selenide. L-Selenocysteine + Reduced acceptor <=> Hydrogen selenide + L-Alanine + Acceptor (R03599, EC 4.4.1.16). Catalysed by cysteine desulfurase / selenocysteine lyase: EG338_04030.
- Glutaminyl-tRNA <=> L-Glutamine. ATP + L-Glutamine + tRNA(Gln) <=> AMP + Diphosphate + Glutaminyl-tRNA (R03652, EC 6.1.1.18). Catalysed by glutaminyl-tRNA synthetase: EG338_06570.
- L-Glutamyl-tRNA(Gln) <=> L-Glutamate. ATP + L-Glutamate + tRNA(Gln) <=> AMP + Diphosphate + L-Glutamyl-tRNA(Gln) (R03651, EC 6.1.1.24). Catalysed by nondiscriminating glutamyl-tRNA synthetase: EG338_00990.
- 3'-CMP <=> Cytidine. 3'-CMP + H2O <=> Cytidine + Orthophosphate (R02370, EC 3.1.3.6). Catalysed by 5'/3'-nucleotidase: surE.
- (2S,3S)-3-Hydroxy-2-methylbutanoyl-CoA <=> 2-Methylacetoacetyl-CoA. (2S,3S)-3-Hydroxy-2-methylbutanoyl-CoA + NAD+ <=> 2-Methylacetoacetyl-CoA + NADH + H+ (R04203, EC 1.1.1.35). Catalysed by 3-hydroxyacyl-CoA dehydrogenase: EG338_00360.
- 5-Hydroxyindoleacetaldehyde <=> 5-Hydroxyindoleacetate. 5-Hydroxyindoleacetaldehyde + NAD+ + H2O <=> 5-Hydroxyindoleacetate + H+ + NADH (R04903, EC 1.2.1.3). Catalysed by aldehyde dehydrogenase (NAD+): EG338_08865.
- Se-Methyl-L-selenocysteine <=> Methaneselenol. Se-Methyl-L-selenocysteine + H2O <=> Pyruvate + Ammonia + Methaneselenol (R09366, EC 4.4.1.1). Catalysed by cystathionine gamma-lyase: EG338_00100.
- Selenohomocysteine <=> L-Selenomethionine. Selenohomocysteine + 5-Methyltetrahydropteroyltri-L-glutamate <=> L-Selenomethionine + Tetrahydropteroyltri-L-glutamate (R09365, EC 2.1.1.13). Catalysed by 5-methyltetrahydrofolate--homocysteine methyltransferase: EG338_01870.
- L-Selenomethionine <=> Methaneselenol. L-Selenomethionine + H2O <=> Methaneselenol + Ammonia + 2-Oxobutanoate (R04770, EC 4.4.1.1, 4.4.1.11). Catalysed by cystathionine gamma-lyase: EG338_00100; methionine-gamma-lyase: EG338_13115.
- Guanosine 3'-phosphate <=> Guanosine. Guanosine 3'-phosphate + H2O <=> Guanosine + Orthophosphate (R02148, EC 3.1.3.6). Catalysed by 5'/3'-nucleotidase: surE.
- trans-3-Chloroacrylic acid <=> trans-3-Chloroallyl aldehyde. trans-3-Chloroallyl aldehyde + H2O <=> trans-3-Chloroacrylic acid + 2 H+ (R05237, EC 1.2.1.3). Catalysed by aldehyde dehydrogenase (NAD+): EG338_08865.
- cis-3-Chloroacrylic acid <=> cis-3-Chloroallyl aldehyde. cis-3-Chloroallyl aldehyde + H2O <=> cis-3-Chloroacrylic acid + 2 H+ (R05238, EC 1.2.1.3). Catalysed by aldehyde dehydrogenase (NAD+): EG338_08865.
- Chloroacetic acid <=> Chloroacetaldehyde. Chloroacetaldehyde + NAD+ + H2O <=> Chloroacetic acid + NADH + H+ (R05286, EC 1.2.1.3). Catalysed by aldehyde dehydrogenase (NAD+): EG338_08865.
- L-Allothreonine <=> Glycine. L-Allothreonine <=> Glycine + Acetaldehyde (R06171, EC 4.1.2.48). Catalysed by threonine aldolase: EG338_02705.
- (R)-Lipoate <=> Lipoyl-AMP. ATP + (R)-Lipoate <=> Diphosphate + Lipoyl-AMP (R07770, EC 6.3.1.20). Catalysed by lipoate---protein ligase: EG338_06335.
- (S)-2-Aminobutanoate <=> 2-Oxobutanoate. (S)-2-Aminobutanoate + 2-Oxoglutarate <=> 2-Oxobutanoate + L-Glutamate (R10991, EC 2.6.1.42). Catalysed by branched-chain amino acid aminotransferase: EG338_09435, EG338_11990.
- (R)-Lipoate <=> Enzyme N6-(lipoyl)lysine. ATP + (R)-Lipoate + [Lipoyl-carrier protein]-L-lysine <=> Protein N6-(lipoyl)lysine + AMP + Diphosphate (R11143, EC 6.3.1.20). Catalysed by lipoate---protein ligase: EG338_06335.
- H. pylori KDO2-lipid IVA <=> Stearoyl-KDO2-lipid IVA. Octadecanoyl-[acyl-carrier protein] + H. pylori KDO2-lipid IVA <=> Stearoyl-KDO2-lipid IVA + Acyl-carrier protein (R12193, EC 2.3.1.-). Catalysed by Kdo2-lipid IVA lauroyltransferase/acyltransferase: EG338_08855.
- (R)-Lipoate <=> Lipoylprotein. ATP + (R)-Lipoate + Glycine cleavage system H <=> Lipoylprotein + AMP + Diphosphate (R12433, EC 6.3.1.20). Catalysed by lipoate---protein ligase: EG338_06335.
- Dihydrolipoate <=> Dihydrolipoyl-AMP. ATP + Dihydrolipoate <=> Dihydrolipoyl-AMP + Diphosphate (R12434). Catalysed by lipoate---protein ligase: EG338_06335.

Other genes on the map:
- EG338_04670: cytochrome C [K00406]
- EG338_04675: CcoQ/FixQ family Cbb3-type cytochrome c oxidase assembly chaperone [K00407]
- EG338_13095: acyl-CoA desaturase [K00507; EC 1.14.19.1]
- atpB (EG338_09035): ATP synthase F0 subunit A [K02108]
- atpF (EG338_09045): ATP synthase F0 subunit B [K02109]
- atpE (EG338_09040): ATP synthase F0 subunit C [K02110]
- EG338_09055: F0F1 ATP synthase subunit alpha [K02111; EC 7.1.2.2, 7.2.2.1]
- EG338_09845: F0F1 ATP synthase subunit beta [K02112; EC 7.1.2.2, 7.2.2.1]
- atpH (EG338_09050): ATP synthase F1 subunit delta [K02113]
- EG338_09850: F0F1 ATP synthase subunit epsilon [K02114]
- atpG (EG338_09060): ATP synthase F1 subunit gamma [K02115]
- EG338_03275: PASTA domain-containing protein [K03587; EC 3.4.16.4]
- EG338_09595: monofunctional biosynthetic peptidoglycan transglycosylase [K03814; EC 2.4.99.28]
- EG338_06885: NAD(P)/FAD-dependent oxidoreductase [K03885; EC 1.6.5.9]
- EG338_03470: peptidoglycan glycosyltransferase [K05366; EC 2.4.99.28, 3.4.16.4]
- EG338_03805: peptidoglycan glycosyltransferase [K05515; EC 3.4.16.4]
- dacB (EG338_08925): D-alanyl-D-alanine carboxypeptidase/D-alanyl-D-alanine-endopeptidase [K07259; EC 3.4.16.4, 3.4.21.-]
- dacB (EG338_11755): D-alanyl-D-alanine carboxypeptidase/D-alanyl-D-alanine-endopeptidase [K07259; EC 3.4.16.4, 3.4.21.-]
- EG338_00430: cytochrome C [K08738]
- EG338_06735: cytochrome C [K08738]
- ccoN (EG338_04680): cytochrome-c oxidase, cbb3-type subunit I [K15862; EC 7.1.1.9]

Modules complete in this genome:
- Valine/isoleucine biosynthesis, pyruvate => valine / 2-oxobutanoate => isoleucine (M00019)
- Cysteine biosynthesis, serine => cysteine (M00021)
- C10-C20 isoprenoid biosynthesis, bacteria (M00364)
- De novo purine biosynthesis, PRPP + glutamine => IMP (M00048)
- Adenine ribonucleotide biosynthesis, IMP => ADP,ATP (M00049)
- Guanine ribonucleotide biosynthesis, IMP => GDP,GTP (M00050)
- Pyrimidine ribonucleotide biosynthesis, UMP => UDP/UTP,CDP/CTP (M00052)
- Cytochrome c oxidase, cbb3-type (M00156)
- Deoxyribonucleotide biosynthesis, ADP/GDP/CDP/UDP => dATP/dGTP/dCTP/dUTP (M00053)
- beta-Oxidation, acyl-CoA synthesis (M00086)
- CMP-KDO biosynthesis, ribulose-5P => CMP-KDO (M00063)
- Cysteine biosynthesis, homocysteine + serine => cysteine (M00338)
- Histidine degradation, histidine => N-formiminoglutamate => glutamate (M00045)
- Citrate cycle, first carbon oxidation, oxaloacetate => 2-oxoglutarate (M00010)
- Citrate cycle, second carbon oxidation, 2-oxoglutarate => oxaloacetate (M00011)
- Glyoxylate cycle (M00012)
- Glycolysis, core module involving three-carbon compounds (M00002)
- Gluconeogenesis, oxaloacetate => fructose-6P (M00003)
- PRPP biosynthesis, ribose-5P => PRPP (M00005)
- Glycolysis (Embden-Meyerhof pathway), glucose => pyruvate (M00001)
- Pentose phosphate pathway, non-oxidative phase, fructose-6P => ribose-5P (M00007)
- Citrate cycle (TCA cycle, Krebs cycle) (M00009)
- Threonine biosynthesis, aspartate => homoserine => threonine (M00018)
- Coenzyme A biosynthesis, pantothenate => CoA (M00120)
- Lycopene biosynthesis, geranylgeranyl-PP => lycopene (M00097)
- Glycine cleavage system (M00621)
- Isoleucine biosynthesis, threonine => 2-oxobutanoate => isoleucine (M00570)
- F-type ATPase, prokaryotes and chloroplasts (M00157)
- Fatty acid biosynthesis, initiation (M00082)
- CAM (Crassulacean acid metabolism), dark (M00168)
- Phosphatidylethanolamine (PE) biosynthesis, PA => PS => PE (M00093)
- dTDP-L-Rha biosynthesis, Glc-1P => dTDP-L-Rha (M00793)
- Glycogen biosynthesis, glucose-1P => glycogen/starch (M00854)
- Lipoic acid biosynthesis, plants and bacteria, octanoyl-ACP => dihydrolipoyl-E2/H (M00881)
- UDP-L-FucNAc biosynthesis, UDP-GlcNAc => UDP-L-FucNAc (M00923)
- Proline degradation, proline => glutamate (M00970)
- Proline metabolism (M00972)
- UDP-GalNAcA biosynthesis, UDP-GlcNAc => UDP-GalNAcA (M01036)
- UDP-GlcA/GalA biosynthesis, UDP-Glc => UDP-GlcA => UDP-GalA (M00999)
- GDP-Man biosynthesis, Fru-6P => GDP-Man (M01000)

Related pathways:
- Glycolysis / Gluconeogenesis; Citrate cycle (TCA cycle); Pentose phosphate pathway; Pentose and glucuronate interconversions; Fructose and mannose metabolism; Galactose metabolism; Ascorbate and aldarate metabolism; Fatty acid biosynthesis; Fatty acid elongation; Fatty acid degradation; Ubiquinone and other terpenoid-quinone biosynthesis; Oxidative phosphorylation; Arginine biosynthesis; Purine metabolism; Pyrimidine metabolism; Alanine, aspartate and glutamate metabolism; Glycine, serine and threonine metabolism; Monobactam biosynthesis; Cysteine and methionine metabolism; Valine, leucine and isoleucine degradation; Valine, leucine and isoleucine biosynthesis; Lysine biosynthesis; Lysine degradation; Arginine and proline metabolism; Histidine metabolism; Tyrosine metabolism; Phenylalanine metabolism; Benzoate degradation; Tryptophan metabolism; Phenylalanine, tyrosine and tryptophan biosynthesis; Novobiocin biosynthesis; beta-Alanine metabolism; Taurine and hypotaurine metabolism; Selenocompound metabolism; Cyanoamino acid metabolism; D-Amino acid metabolism; Glutathione metabolism; Starch and sucrose metabolism; Amino sugar and nucleotide sugar metabolism; Streptomycin biosynthesis; Polyketide sugar unit biosynthesis; Acarbose and validamycin biosynthesis; Lipopolysaccharide biosynthesis; O-Antigen nucleotide sugar biosynthesis; O-Antigen repeat unit biosynthesis; Exopolysaccharide biosynthesis; Peptidoglycan biosynthesis; Teichoic acid biosynthesis; Glycerolipid metabolism; Inositol phosphate metabolism; Glycerophospholipid metabolism; alpha-Linolenic acid metabolism; Pyruvate metabolism; Chloroalkane and chloroalkene degradation; Glyoxylate and dicarboxylate metabolism; Propanoate metabolism; Styrene degradation; Butanoate metabolism; C5-Branched dibasic acid metabolism; One carbon pool by folate; Methane metabolism; Thiamine metabolism; Riboflavin metabolism; Vitamin B6 metabolism; Nicotinate and nicotinamide metabolism; Pantothenate and CoA biosynthesis; Biotin metabolism; Lipoic acid metabolism; Folate biosynthesis; Porphyrin metabolism; Terpenoid backbone biosynthesis; Carotenoid biosynthesis; Pinene, camphor and geraniol degradation; Nitrogen metabolism; Sulfur metabolism; Biosynthesis of unsaturated fatty acids
